L-rhamnose utilization in Listeria monocytogenes
Subsystem of Listeria_monocytogenes_FSL_J1-194_SEED_model (yw595/SEED), a genome-scale metabolic model of Listeria monocytogenes. It holds 3 reactions and 4 genes.

1. L-Rhamnose ketol-isomerase (rxn01761), EC 5.3.1.14
   L-Rhamnose <-> L-Rhamnulose  (cytosol)
   Genes: peg.3185

2. ATP:L-rhamnulose 1-phosphotransferase (rxn02161), EC 2.7.1.5
   ATP + L-Rhamnulose <-> ADP + L-Rhamnulose 1-phosphate  (cytosol)
   Genes: peg.3186 and peg.3187

3. L-Rhamnulose-1-phosphate lactaldehyde-lyase (rxn01621), EC 4.1.2.19
   L-Rhamnulose 1-phosphate <-> Glycerone-phosphate + L-Lactaldehyde  (cytosol)
   Genes: peg.3184

Genes: peg.3186, peg.3187, peg.3185, peg.3184